Glyoxylate and dicarboxylate metabolism in Acidaminococcus fermentans DSM 20731
Subsystem of Acidaminococcus fermentans DSM 20731 (cgj-tang/MAMBO_MCMC_run), a genome-scale metabolic model of Acidaminococcus fermentans DSM 20731. It holds 3 reactions and 6 genes.
The model file names no subsystems; reactions are grouped by the subsystem or pathway that their identifiers have in BiGG, VMH, KEGG or MetaCyc, so a group may be only a fragment of its pathway.

1. Glycoaldehyde:CO2 ligase (GCALDL), EC 4.1.1.40
   CO2 + glycolaldehyde -> H+ + 3-hydroxypyruvate  (cytosol)
   Genes: g.2555.peg.633 [g143] or g.2555.peg.1401 [g145] or g.2555.peg.1663 [g144]

2. Glycolate oxidase (GLYCTO1), EC 1.1.3.15
   glycolate + O2 -> glyoxylate + Hydrogen peroxide  (cytosol)
   Genes: g.2555.peg.936 [g279] and Unknown [g11]

3. tartronate semialdehyde reductase, NADP (TRSARry), EC 1.1.1.60
   2-Hydroxy-3-oxopropanoate + H+ + NADPH -> D-glycerate + NADP+  (cytosol)
   Genes: g.2555.peg.1505 [g495] or g.2555.peg.1505 [g495]

Genes: g.2555.peg.633, g.2555.peg.1401, g.2555.peg.1663, g.2555.peg.936, Unknown, g.2555.peg.1505